Lipopolysaccharide Biosynthesis / Recycling in Pseudoflavonifractor capillosus ATCC 29799
Subsystem of EMBL GEMs Pseudoflavonifractor capillosus ATCC 29799, a genome-scale metabolic model of Pseudoflavonifractor capillosus ATCC 29799. It holds 15 reactions and 5 genes.
The model file names no subsystems; reactions are grouped by the subsystem or pathway that their identifiers have in BiGG, VMH, KEGG or MetaCyc, so a group may be only a fragment of its pathway.

1. 3-deoxy -D-manno-octulosonic -acid 8-phosphate synthase, EC 2.5.1.55
   D-Arabinose 5-phosphate + H2O + Phosphoenolpyruvate → 3-Deoxy-D-manno-octulosonate 8-phosphate + Phosphate  (cytosol)
   Genes: WP_006572144.1

2. 3-deoxy-manno-octulosonate-8-phosphatase, EC 3.1.3.45
   H2O + 3-Deoxy-D-manno-octulosonate 8-phosphate → 3-Deoxy-D-manno-2-octulosonate + Phosphate  (cytosol)
   Genes: WP_006572142.1

3. 3-deoxy-manno-octulosonate cytidylyltransferase, EC 2.7.7.38
   CTP + 3-Deoxy-D-manno-2-octulosonate → CMP-3-deoxy-D-manno-octulosonate + Diphosphate  (cytosol)
   Genes: WP_006572145.1

4. 3-deoxy-D-manno-octulosonic acid transferase, EC 2.4.99.12
   CMP-3-deoxy-D-manno-octulosonate + 2,3,2'3'-Tetrakis(beta-hydroxymyristoyl)-D-glucosaminyl-1,6-beta-D-glucosamine 1,4'-bisphosphate → CMP + H+ + KDO-lipid IV(A)  (cytosol)

5. 3-deoxy-D-manno-octulosonic acid transferase, EC 2.4.99.13
   CMP-3-deoxy-D-manno-octulosonate + KDO-lipid IV(A) → CMP + H+ + KDO(2)-lipid IV(A)  (cytosol)

6. Endotoxin Synthesis (palmitoleoyl ACP)
   Cis-hexadec-9-enoyl-[acyl-carrier protein] (n-C16:1) + KDO(2)-lipid IV(A) → Acyl carrier protein + KDO(2)-lipid IV(A) with palmitoleoyl  (cytosol)

7. UDP-N-acetylglucosamine acyltransferase, EC 2.3.1.129
   (R)-3-Hydroxytetradecanoyl-[acyl-carrier protein] + UDP-N-acetyl-D-glucosamine ⇌ Acyl carrier protein + UDP-3-O-(3-hydroxytetradecanoyl)-N-acetylglucosamine  (cytosol)

8. UDP-3-O-acetylglucosamine deacetylase, EC 3.5.1.108
   H2O + UDP-3-O-(3-hydroxytetradecanoyl)-N-acetylglucosamine → Acetate + UDP-3-O-(3-hydroxytetradecanoyl)-D-glucosamine  (cytosol)

9. UDP-3-O-(3-hydroxymyristoyl)glucosamine acyltransferase, EC 2.3.1.191
   (R)-3-Hydroxytetradecanoyl-[acyl-carrier protein] + UDP-3-O-(3-hydroxytetradecanoyl)-D-glucosamine → Acyl carrier protein + H+ + UDP-2,3-bis(3-hydroxytetradecanoyl)glucosamine  (cytosol)

10. Lipid A disaccaride synthase, EC 2.4.1.182
   2,3-Bis(3-hydroxytetradecanoyl)-beta-D-glucosaminyl 1-phosphate + UDP-2,3-bis(3-hydroxytetradecanoyl)glucosamine → H+ + Lipid A Disaccharide + UDP  (cytosol)

11. Tetraacyldisaccharide 4'kinase, EC 2.7.1.130
   ATP + Lipid A Disaccharide → ADP + H+ + 2,3,2'3'-Tetrakis(beta-hydroxymyristoyl)-D-glucosaminyl-1,6-beta-D-glucosamine 1,4'-bisphosphate  (cytosol)

12. UDP-sugar hydrolase, EC 3.6.1.54
   H2O + UDP-2,3-bis(3-hydroxytetradecanoyl)glucosamine → 2 H+ + 2,3-Bis(3-hydroxytetradecanoyl)-beta-D-glucosaminyl 1-phosphate + UMP  (cytosol)

13. Endotoxin Synthesis (myristoyl transferase)
   KDO(2)-lipid IV(A) with palmitoleoyl + Myristoyl-ACP (n-C14:0ACP) → Acyl carrier protein + Cold adapted KDO(2)-lipid (A)  (cytosol)

14. Lipid (cold) A transport via ABC system (periplasm)
   ATP [cytosol] + H2O [cytosol] + Cold adapted KDO(2)-lipid (A) [cytosol] → ADP [cytosol] + H+ [cytosol] + Phosphate [cytosol] + Cold adapted KDO(2)-lipid (A) [periplasm]
   Genes: WP_006571963.1 or WP_006574150.1

15. Cold lipid A transport via vector (periplasm to extracellular)
   Cold adapted KDO(2)-lipid (A) [periplasm] → Cold adapted KDO(2)-lipid (A) [extracellular space]